Butanoate metabolism in Fusobacterium ulcerans ATCC 49185
Subsystem of AGORA2 Fusobacterium ulcerans ATCC 49185, a genome-scale metabolic model of Fusobacterium ulcerans ATCC 49185, version 2.01. It holds 18 reactions and 6 genes.

1. 4-Hydroxybutanoate:NAD+ oxidoreductase (4HBNOX), EC 1.1.1.61
   4-Hydroxybutanoate + NAD+ ⇌ H+ + NADH + Succinic semialdehyde  (cytosol)

2. succinate-semialdehyde dehydrogenase (NAD), reversible (SSALxr), EC 1.2.1.16, 1.2.1.24
   H2O + NAD+ + Succinic semialdehyde ⇌ 2 H+ + NADH + Succinate  (cytosol)

3. succinate-semialdehyde dehydrogenase (NADP), reversible (SSALyr), EC 1.2.1.16
   H2O + NADP+ + Succinic semialdehyde ⇌ 2 H+ + NADPH + Succinate  (cytosol)

4. Butanal:NAD+ oxidoreductase (BTALDH), EC 1.2.1.10, 1.2.1.57, 1.2.1.87
   Butanal + CoA + NAD+ ⇌ Butanoyl-CoA + H+ + NADH  (cytosol)

5. butyrate---acetoacetate CoA-transferase (BCOAACT), EC 2.8.3.9
   Acetoacetate + Butanoyl-CoA ⇌ Acetoacetyl-CoA + Butyrate  (cytosol)
   Genes: 469617.3.peg.677 and 469617.3.peg.678

6. acetoacetyl-CoA reductase reversible (PHPB2i)
   Acetoacetyl-CoA + H+ + NADPH → (S)-3-hydroxybutanoyl-CoA(4-) + NADP+  (cytosol)
   Genes: 469617.3.peg.1934

7. Butyryl-CoA:acetate CoA-transferase (BTCOAACCOAT), EC 2.8.3.8
   Acetate + Butanoyl-CoA → Acetyl-CoA + Butyrate  (cytosol)

8. 3-keto-5-aminohexanoate cleavage enzyme (5A3OHEXCLE)
   3-keto-5-aminohexanoate + Acetyl-CoA → L-3-Aminobutyryl-CoA + Acetoacetate  (cytosol)

9. acetyl-CoA: 4-hydroxybutanoate CoA transferase (ACCOAT), EC 2.8.3.-
   4-Hydroxybutanoate + Acetyl-CoA ⇌ 4-Hydroxybutyryl-CoA + Acetate  (cytosol)
   Genes: 469617.3.peg.2505

10. 3-hydroxybutyryl-CoA dehydratase (3HBCD), EC 4.2.1.55
   4-Hydroxybutyryl-CoA ⇌ 3-Butenoyl-CoA + H2O  (cytosol)
   Genes: 469617.3.peg.2503

11. Vinylacetyl-CoA delta3-delta2-isomerase (3BTCOAI), EC 5.3.3.3
   3-Butenoyl-CoA ⇌ crotonoyl-CoA(4-)  (cytosol)
   Genes: 469617.3.peg.2503

12. acyl-CoA dehydrogenase (butanoyl-CoA) (ACOAD1i)
   crotonoyl-CoA(4-) + H+ + NADH → Butanoyl-CoA + NAD+  (cytosol)

13. Conversion of crotonoyl-CoA to butyryl-CoA by Bcd-Etf complex (BTCOADH)
   crotonoyl-CoA(4-) + Oxidized ferredoxin + 2 H+ + 2 NADH ⇌ Butanoyl-CoA + Reduced ferredoxin + 2 NAD+  (cytosol)

14. Ferredoxin:NAD oxidoreductase, generating a proton motive force, periplasmatic (FDNADOX_Hpp)
   Reduced ferredoxin [cytosol] + NAD+ [cytosol] ⇌ Oxidized ferredoxin [cytosol] + H+ [periplasm] + NADH [cytosol]

15. (E)-Glutaconate CoA-transferase (glutarate) (GLUTARCOAT), EC 2.8.3.12
   Acetyl-CoA + Glutarate ⇌ Acetate + glutaryl-CoA(5-)  (cytosol)

16. glutaryl-CoA dehydrogenase (GLUTCOADH2), EC 1.3.8.6
   FAD + glutaryl-CoA(5-) + H+ → crotonoyl-CoA(4-) + CO2 + FADH2  (cytosol)

17. Glutaconyl-CoA decarboxylase, periplasmatic (GLUTACCOADCpp)
   Glutaconoyl-CoA [cytosol] + Sodium [cytosol] → crotonoyl-CoA(4-) [cytosol] + CO2 [cytosol] + Sodium [periplasm]

18. Hydroxymethylglutaryl-CoA lyase (HMGL), EC 4.1.3.4
   Hydroxymethylglutaryl-CoA → Acetoacetate + Acetyl-CoA  (cytosol)
   Genes: 469617.3.peg.1041

Genes: 469617.3.peg.2503, 469617.3.peg.2505, 469617.3.peg.677, 469617.3.peg.678, 469617.3.peg.1041, 469617.3.peg.1934